Starch and sucrose metabolism in Salmonella enterica subsp enterica serovar Thompson str 2010K 1863
Subsystem of AGORA2 Salmonella enterica subsp enterica serovar Thompson str 2010K 1863, a genome-scale metabolic model of Salmonella enterica subsp enterica serovar Thompson str 2010K 1863, version 2.01. It holds 20 reactions and 13 genes.

1. Amylomaltase (maltotriose) (AMALT1), EC 2.4.1.25
   Maltose + maltotriose -> D-glucose + Maltotetraose  (cytosol)
   Genes: C764_RS0100725
   MetaNetX MNXR94163

2. beta-glucosidase (methyl-alpha-D-glucoside) (MADGBG), EC 3.2.1.21
   H2O + alpha-Methyl-D-glucoside <-> D-glucose + methanol  (cytosol)
   Genes: C764_RS0115740
   MetaNetX MNXR94312

3. beta-glucosidase (MBDGBG), EC 3.2.1.21
   H2O + beta-Methylglucoside <-> D-glucose + methanol  (cytosol)
   Genes: C764_RS0115740
   MetaNetX MNXR94313

4. Amylomaltase (maltotetraose) (AMALT2), EC 2.4.1.25
   Maltose + Maltotetraose -> D-glucose + maltopentaose  (cytosol)
   Genes: C764_RS0100725
   MetaNetX MNXR94164

5. Amylomaltase (maltopentaose) (AMALT3), EC 2.4.1.25
   Maltose + maltopentaose -> D-glucose + Maltohexaose  (cytosol)
   Genes: C764_RS0100725
   MetaNetX MNXR94165

6. Amylomaltase (maltohexaose) (AMALT4), EC 2.4.1.25
   Maltose + Maltohexaose -> D-glucose + maltoheptaose  (cytosol)
   Genes: C764_RS0100725
   MetaNetX MNXR94166

7. Maltodextrin phosphorylase (maltoheptaose) (MLTP3), EC 2.4.1.1
   maltoheptaose + phosphate <-> D-Glucose 1-phosphate + Maltohexaose  (cytosol)
   Genes: C764_RS0100720
   MetaNetX MNXR39736

8. Maltodextrin phosphorylase (maltopentaose) (MLTP1), EC 2.4.1.1
   maltopentaose + phosphate <-> D-Glucose 1-phosphate + Maltotetraose  (cytosol)
   Genes: C764_RS0100720
   MetaNetX MNXR83380

9. Maltodextrin phosphorylase (maltohexaose) (MLTP2), EC 2.4.1.1
   Maltohexaose + phosphate <-> D-Glucose 1-phosphate + maltopentaose  (cytosol)
   Genes: C764_RS0100720
   MetaNetX MNXR39735

10. 1,4-beta-D-Glucan glucohydrolase (BGLA), EC 3.2.1.21
   cellobiose + H2O -> 2 D-glucose  (cytosol)
   Genes: C764_RS0115740
   MetaNetX MNXR6106

11. glycogen synthase (ADPGlc) (GLCS1), EC 2.4.1.21
   ADP alpha-D-glucoside(2-) -> ADP + Glycogen + H+  (cytosol)
   Genes: C764_RS0100625
   MetaNetX MNXR80378

12. glycogen phosphorylase (GLCP)
   Glycogen + phosphate -> D-Glucose 1-phosphate  (cytosol)
   Genes: C764_RS0100720 or C764_RS0100630
   MetaNetX MNXR93939

13. Alpha-Glucosidase (MALT), EC 3.2.1.20
   H2O + Maltose -> 2 D-glucose  (cytosol)
   Genes: C764_RS0102065
   KEGG R00028; MetaNetX MNXR101350

14. maltose-6-phosphate hydrolase (MALT6PH), EC 3.2.1.122
   H2O + Maltose 6-phosphate -> D-Glucose 6-phosphate + D-glucose  (cytosol)
   MetaNetX MNXR93691

15. alpha,alpha-trehalose-phosphate synthase (UDP-forming) (TRE6PS), EC 2.4.1.15
   D-Glucose 6-phosphate + UDPglucose -> H+ + alpha,alpha-Trehalose 6-phosphate + UDP  (cytosol)
   Genes: C764_RS0106580
   MetaNetX MNXR69996

16. trehalose-6-phosphate hydrolase (TRE6PH), EC 3.2.1.93
   H2O + alpha,alpha-Trehalose 6-phosphate -> D-Glucose 6-phosphate + D-glucose  (cytosol)
   Genes: C764_RS0113500
   MetaNetX MNXR93690

17. trehalose-phosphatase (TRE6PP), EC 3.1.3.12
   H2O + alpha,alpha-Trehalose 6-phosphate -> phosphate + Trehalose  (cytosol)
   Genes: C764_RS0106575
   MetaNetX MNXR5121

18. Alpha, Alpha-Trehalase (TREH), EC 3.2.1.28
   H2O + Trehalose -> 2 D-glucose  (cytosol)
   Genes: C764_RS0109230 or C764_RS0100285
   KEGG R06103; MetaNetX MNXR95163

19. maltose O-acetyltransferase (MALTATr), EC 2.3.1.79
   Acetyl-CoA + Maltose <-> Acetyl-maltose + CoA  (cytosol)
   Genes: C764_RS0101710
   MetaNetX MNXR3392

20. UDPglucose Pyrophosphohydrolase (UDPGP), EC 3.6.1.45, 3.6.1.8, 3.6.1.9
   H2O + UDPglucose -> D-Glucose 1-phosphate + 2 H+ + UMP  (cytosol)
   Genes: C764_RS0101590
   KEGG R00287; MetaNetX MNXR105070

Genes: C764_RS0100725, C764_RS0115740, C764_RS0100720, C764_RS0100630, C764_RS0100625, C764_RS0102065, C764_RS0101710, C764_RS0113500, C764_RS0106575, C764_RS0106580, C764_RS0109230, C764_RS0100285, C764_RS0101590